One subsystem of 1249652.3 (emmamglass/PATHGENN), a genome-scale metabolic model of Ehrlichia chaffeensis str. Jax: 8 reactions and 9 genes.
The model file names no subsystems; reactions are grouped by the subsystem or pathway that their identifiers have in BiGG, VMH, KEGG or MetaCyc, so a group may be only a fragment of its pathway.
The model names genes by KEGG entries, such as net:Neut_0908. These are probably homologs, not this organism's own genes.

1. UDP-N-acetylmuramoyl-L-alanyl-D-glutamyl-meso-2,6-diaminopimeloyl-D-alanyl-D-alanine synthetase, EC 6.3.2.10, 6.3.2.15
   Ala-Ala + UDP-N-acetylmuramoyl-L-alanyl-D-gamma-glutamyl-meso-2-6-diaminopimelate + ATP <-> UDP-N-acetylmuramoyl-L-alanyl-D-glutamyl-6-carboxy-L-lysyl-D-alanyl- D-alanine + ADP + Phosphate + H+  (cytosol)
   Genes: net:Neut_0908 or hmo:HM1_1592 or halk:CUU95_12670

2. (S)-2,3,4,5-tetrahydropyridine-2,6-dicarboxylate:NAD(P)+ oxidoreductase, EC 1.3.1.26
   tetrahydrodipicolinate + NAD <-> Dihydrodipicolinate + NADH + H+  (cytosol)
   Genes: ech:ECH_0443

3. (S)-2,3,4,5-tetrahydropyridine-2,6-dicarboxylate:NAD(P)+ oxidoreductase, EC 1.3.1.26
   NADP + tetrahydrodipicolinate <-> NADPH + H+ + Dihydrodipicolinate  (cytosol)
   Genes: ech:ECH_0443

4. N-Succinyl-L-2,6-Diaminoheptanedioate:2-Oxoglutarate Amino-Transferase, EC 2.6.1.17
   N-Succinyl-L-2,6-diaminopimelate + 2-Oxoglutarate <-> N-Succinyl-L-2-amino-6-oxopimelate + L-Glutamate  (cytosol)
   Genes: ech:ECH_0886

5. Succinyl-Coa:2,3,4,5-Tetrahydropyridine-2,6-Dicarboxylate N-Succinyltransferase, EC 2.3.1.117
   H2O + Succinyl-CoA + tetrahydrodipicolinate <-> N-Succinyl-L-2-amino-6-oxopimelate + CoA  (cytosol)
   Genes: ech:ECH_0058

6. N-Succinyl-LL-2,6-diaminoheptanedioate amidohydrolase, EC 3.5.1.18
   N-Succinyl-L-2,6-diaminopimelate + H2O <-> Succinate + LL-2,6-Diaminopimelate  (cytosol)
   Genes: ech:ECH_0144

7. DAPE, EC 5.1.1.7
   LL-2,6-Diaminopimelate <-> meso-2,6-Diaminopimelate  (cytosol)
   Genes: echa:ECHHL_1007

8. DAP-decarboxylase, EC 4.1.1.20
   H+ + meso-2,6-Diaminopimelate -> L-Lysine + CO2  (cytosol)
   Genes: echj:ECHJAX_0636

Genes: net:Neut_0908, hmo:HM1_1592, halk:CUU95_12670, ech:ECH_0443, echa:ECHHL_1007, ech:ECH_0886, echj:ECHJAX_0636, ech:ECH_0144, ech:ECH_0058

Subsystem: Lysine biosynthesis